AGORA2 Lactobacillus fermentum IFO 3956: Thiamine metabolism
Organism: Lactobacillus fermentum IFO 3956
7 reactions and 10 genes.
Reactions are grouped by the subsystem they have in other AGORA2 strains.

- 4-Methyl-5-(2-hydroxyethyl)-thiazole + ATP → 4-Methyl-5-(2-phosphoethyl)-thiazole + ADP + proton in the cytoplasm. hydroxyethylthiazole kinase (EC 2.7.1.50), encoded by 334390.12.peg.936.
- 2-Methyl-4-amino-5-hydroxymethylpyrimidine diphosphate + 4-Methyl-5-(2-phosphoethyl)-thiazole + proton → Diphosphate + Thiamin monophosphate in the cytoplasm. thiamine-phosphate diphosphorylase (EC 2.5.1.3), encoded by 334390.12.peg.934.
- 2-Methyl-4-amino-5-hydroxymethylpyrimidine diphosphate + 4-Methyl-5-[2-(phosphonooxy)ethyl]-1,3-thiazole-2-carboxylate + 2 proton ⇌ Carbon dioxide + Diphosphate + Thiamin monophosphate in the cytoplasm. Thiamine-phosphate diphosphorylase, encoded by 334390.5.883_5.peg.
- 4-Amino-2-methyl-5-phosphomethylpyrimidine + ATP → 2-Methyl-4-amino-5-hydroxymethylpyrimidine diphosphate + ADP in the cytoplasm. phosphomethylpyrimidine kinase (EC 2.7.4.7), encoded by 334390.5.882_18.peg or 334390.5.884_18.peg.
- Adenylyl-[ThiS protein] + S-sulfanylcysteine-[IscS protein] + Nicotinamide adenine dinucleotide phosphate - reduced ⇌ AMP + HS-[IscS protein] + Nicotinamide adenine dinucleotide phosphate + Thiocarboxy-[ThiS protein] in the cytoplasm. tRNA uracil 4-sulfurtransferase, encoded by 334390.5.533_15.peg.
- ATP + L-cysteine + 1-deoxy-D-xylulose 5-phosphate + L-tyrosine → 4-Hydroxy-benzyl alcohol + 4-Methyl-5-(2-phosphoethyl)-thiazole + L-alanine + AMP + Carbon dioxide + Water + proton + Diphosphate in the cytoplasm. thiazole phosphate synthesis, encoded by 334390.12.peg.912 or 334390.12.peg.559 or 334390.12.peg.1272.
- ATP + Thiamin → AMP + proton + Thiamine diphosphate in the cytoplasm. Thiamin Pyrophosphokinase (Ec 2.7.6.2), encoded by 334390.12.peg.1434.

Genes: 334390.12.peg.936, 334390.5.882_18.peg, 334390.5.884_18.peg, 334390.5.533_15.peg, 334390.12.peg.912, 334390.12.peg.559, 334390.12.peg.1272, 334390.12.peg.1434, 334390.12.peg.934, 334390.5.883_5.peg